A KEGG organism pathway
Organism: Bacillus sp. B25(2016b) (Prokaryotes > Bacteria > Bacilli > Bacillus)
Projected from a reference pathway through KEGG orthologs, so not all of it need apply to this organism.
Only part of this genome's gene assignments is listed here.

[Reaction sequence 1 (genes listed for only part of it)]
1. D-Fructose 6-phosphate <=> D-Glucosamine 6-phosphate. Reaction R00768.
2. D-Glucosamine 6-phosphate <=> alpha-D-Glucosamine 1-phosphate. Reaction R02060.
3. alpha-D-Glucosamine 1-phosphate <=> N-Acetyl-alpha-D-glucosamine 1-phosphate. Acetyl-CoA + alpha-D-Glucosamine 1-phosphate <=> CoA + N-Acetyl-alpha-D-glucosamine 1-phosphate (R05332, EC 2.3.1.157). Catalysed by bifunctional UDP-N-acetylglucosamine pyrophosphorylase / glucosamine-1-phosphate N-acetyltransferase: BAQ53_00210.
4. N-Acetyl-alpha-D-glucosamine 1-phosphate <=> UDP-N-acetyl-alpha-D-glucosamine. UTP + N-Acetyl-alpha-D-glucosamine 1-phosphate <=> Diphosphate + UDP-N-acetyl-alpha-D-glucosamine (R00416, EC 2.7.7.23). Catalysed by bifunctional UDP-N-acetylglucosamine pyrophosphorylase / glucosamine-1-phosphate N-acetyltransferase: BAQ53_00210.

[Further reactions]
- Propenoyl-CoA <=> Propanoyl-CoA. Propanoyl-CoA + NADP+ <=> Propenoyl-CoA + NADPH + H+ (R00919, EC 1.3.1.-). Catalysed by acrylyl-CoA reductase (NADPH): BAQ53_03675.
- Catechol <=> 2-Hydroxymuconate semialdehyde. Catechol + Oxygen <=> 2-Hydroxymuconate semialdehyde (R00816, EC 1.13.11.2). Catalysed by catechol 2,3-dioxygenase: BAQ53_20320.
- 4-Methylcatechol <=> 2-Hydroxy-5-methyl-cis,cis-muconic semialdehyde. 4-Methylcatechol + Oxygen <=> 2-Hydroxy-5-methyl-cis,cis-muconic semialdehyde (R05295, EC 1.13.11.2). Catalysed by catechol 2,3-dioxygenase: BAQ53_20320.
- 3-Phospho-D-glycerate <=> 3-Phospho-D-glyceroyl phosphate. ATP + 3-Phospho-D-glycerate <=> ADP + 3-Phospho-D-glyceroyl phosphate (R01512, EC 2.7.2.3). Catalysed by phosphoglycerate kinase: pgk (BAQ53_23980).
- D-Fructose 1,6-bisphosphate <=> D-Fructose 6-phosphate. D-Fructose 1,6-bisphosphate + H2O <=> D-Fructose 6-phosphate + Orthophosphate (R00762, EC 3.1.3.11). Catalysed by fructose-1,6-bisphosphatase II: BAQ53_23235.
- S-Methyl-5-thio-D-ribose 1-phosphate <=> S-Methyl-5-thio-D-ribulose 1-phosphate (R04420, EC 5.3.1.23). Catalysed by methylthioribose-1-phosphate isomerase: BAQ53_01695, mtnA (BAQ53_18705).
- Uroporphyrinogen III <=> Precorrin 2. 2 S-Adenosyl-L-methionine + Uroporphyrinogen III <=> 2 S-Adenosyl-L-homocysteine + Precorrin 2 (R03194, EC 2.1.1.107). Catalysed by uroporphyrin-III C-methyltransferase: BAQ53_06795.
- Pyruvate <=> (S)-2-Acetolactate. (S)-2-Acetolactate + CO2 <=> 2 Pyruvate (R00226, EC 2.2.1.6). Catalysed by acetolactate synthase I/III small subunit: BAQ53_06655.
- 2-Oxobutanoate <=> (S)-2-Aceto-2-hydroxybutanoate. Pyruvate + 2-Oxobutanoate <=> (S)-2-Aceto-2-hydroxybutanoate + CO2 (R08648, EC 2.2.1.6). Catalysed by acetolactate synthase I/III small subunit: BAQ53_06655.
- Chorismate <=> Isochorismate (R01717, EC 5.4.4.2). Catalysed by isochorismate synthase: BAQ53_10835.
- L-Glutamate <=> L-Glutamyl-tRNA(Glu). tRNA(Glu) + L-Glutamate + ATP <=> L-Glutamyl-tRNA(Glu) + Diphosphate + AMP (R05578, EC 6.1.1.24). Catalysed by nondiscriminating glutamyl-tRNA synthetase: BAQ53_00415.
- Uridine <=> alpha-D-Ribose 1-phosphate. Uridine + Orthophosphate <=> Uracil + alpha-D-Ribose 1-phosphate (R01876, EC 2.4.2.2). Catalysed by pyrimidine-nucleoside phosphorylase: deoA (BAQ53_08750), deoA (BAQ53_18975).
- 5-Amino-6-(5'-phospho-D-ribitylamino)uracil <=> 5-Amino-6-(1-D-ribitylamino)uracil. 5-Amino-6-(5'-phospho-D-ribitylamino)uracil + H2O <=> 5-Amino-6-(1-D-ribitylamino)uracil + Orthophosphate (R07280, EC 3.1.3.104). Catalysed by 5-amino-6-(5-phospho-D-ribitylamino)uracil phosphatase: BAQ53_05530.
- D-Glucose 1-phosphate <=> UDP-glucose. UTP + D-Glucose 1-phosphate <=> Diphosphate + UDP-glucose (R00289, EC 2.7.7.9). Catalysed by UTP--glucose-1-phosphate uridylyltransferase: BAQ53_24735.
- D-Glucose 1-phosphate <=> ADP-glucose. ATP + D-Glucose 1-phosphate <=> Diphosphate + ADP-glucose (R00948, EC 2.7.7.27). Catalysed by glucose-1-phosphate adenylyltransferase: BAQ53_22825.
- L-Arginine <=> L-Ornithine + Urea. L-Arginine + H2O <=> L-Ornithine + Urea (R00551, EC 3.5.3.1). Catalysed by arginase: BAQ53_00790.
- Molybdopterin <=> Adenylated molybdopterin. ATP + Molybdopterin <=> Diphosphate + Adenylated molybdopterin (R09726, EC 2.7.7.75). Catalysed by molybdopterin adenylyltransferase: BAQ53_22300.
- D-Glucose 1-phosphate <=> CDP-glucose. CTP + D-Glucose 1-phosphate <=> Diphosphate + CDP-glucose (R00956, EC 2.7.7.33). Catalysed by glucose-1-phosphate cytidylyltransferase: BAQ53_15455.
- UTP <=> CTP. ATP + UTP + Ammonia <=> ADP + Orthophosphate + CTP (R00571, EC 6.3.4.2). Catalysed by CTP synthase: BAQ53_25060.
- UTP <=> CTP. ATP + UTP + L-Glutamine + H2O <=> ADP + Orthophosphate + CTP + L-Glutamate (R00573, EC 6.3.4.2). Catalysed by CTP synthase: BAQ53_25060.
- Starch <=> D-Glucose 1-phosphate. Starch + Orthophosphate <=> Amylose + D-Glucose 1-phosphate (R02111, EC 2.4.1.1). Catalysed by pullulanase: BAQ53_12600.
- Ubiquinone + NADH + H+ => Ubiquinol + NAD+. Ubiquinone + NADH + H+ + 4 H+ <=> Ubiquinol + NAD+ + 4 H+ (R11945, EC 7.1.1.2). Catalysed by NADH-quinone oxidoreductase subunit D: BAQ53_24855.
- D-Ribose 5-phosphate + D-Glyceraldehyde 3-phosphate + L-Glutamine <=> Pyridoxal phosphate. D-Ribose 5-phosphate + D-Glyceraldehyde 3-phosphate + L-Glutamine <=> Pyridoxal phosphate + L-Glutamate + 3 H2O + Orthophosphate (R10089, EC 4.3.3.6). Catalysed by pyridoxal 5'-phosphate synthase pdxT subunit: BAQ53_00030.
- Fumarate <=> L-Aspartate. L-Aspartate <=> Fumarate + Ammonia (R00490, EC 4.3.1.1). Catalysed by aspartate ammonia-lyase: BAQ53_02795.
- L-Glutamate <=> L-Glutamine. L-Glutamine + H2O <=> L-Glutamate + Ammonia (R00256, EC 3.5.1.2). Catalysed by glutaminase: BAQ53_02175.
- (4R)-4-Hydroxy-2-oxoglutarate <=> L-erythro-4-Hydroxyglutamate. D-Aspartate + (4R)-4-Hydroxy-2-oxoglutarate <=> Oxaloacetate + L-erythro-4-Hydroxyglutamate (R05053, EC 2.6.1.21). Catalysed by D-alanine transaminase: BAQ53_24535.
- Glycine <=> L-2-Amino-3-oxobutanoic acid. Acetyl-CoA + Glycine <=> CoA + L-2-Amino-3-oxobutanoic acid (R00371, EC 2.3.1.29). Catalysed by glycine C-acetyltransferase: BAQ53_02845.
- L-Aspartate <=> D-Aspartate (R00491, EC 5.1.1.13). Catalysed by aspartate racemase: BAQ53_12165.
- Pyruvate <=> D-Alanine. D-Alanine + 2-Oxoglutarate <=> Pyruvate + D-Glutamate (R01148, EC 2.6.1.21). Catalysed by D-alanine transaminase: BAQ53_24535.
- Pyruvate <=> D-Alanine. D-Amino acid + Pyruvate <=> 2-Oxo acid + D-Alanine (R01344, EC 2.6.1.21). Catalysed by D-alanine transaminase: BAQ53_24535.
- L-Cysteine + [Enzyme]-cysteine <=> [Enzyme]-S-sulfanylcysteine. [Enzyme]-cysteine + L-Cysteine <=> [Enzyme]-S-sulfanylcysteine + L-Alanine (R07460, EC 2.8.1.7). Catalysed by cysteine desulfurase: BAQ53_20675, BAQ53_21710.
- D-Glutamate <=> D-Glutamine. D-Glutamine + H2O <=> D-Glutamate + Ammonia (R01579, EC 3.5.1.2). Catalysed by glutaminase: BAQ53_02175.
- 5'-Methylthioadenosine <=> 5'-S-Methyl-5'-thioinosine. 5'-Methylthioadenosine + H2O <=> 5'-S-Methyl-5'-thioinosine + Ammonia (R09660, EC 3.5.4.31). Catalysed by 5-methylthioadenosine/S-adenosylhomocysteine deaminase: BAQ53_08615.
- 2-Hydroxy-6-oxoocta-2,4,7-trienoate <=> 3-Vinylcatechol. 3-Vinylcatechol + Oxygen <=> 2-Hydroxy-6-oxoocta-2,4,7-trienoate (R05404, EC 1.13.11.2). Catalysed by catechol 2,3-dioxygenase: BAQ53_20320.
- D-Phenylalanine <=> Phenylpyruvate. D-Phenylalanine + 2-Oxoglutarate <=> Phenylpyruvate + D-Glutamate (R01582, EC 2.6.1.21). Catalysed by D-alanine transaminase: BAQ53_24535.
- alpha-D-Glucose 6-phosphate <=> alpha-D-Glucose. Protein N(pi)-phospho-L-histidine + D-Glucose <=> Protein histidine + alpha-D-Glucose 6-phosphate (R02738, EC 2.7.1.199). Catalysed by sugar PTS system EIIA component: BAQ53_24965; glucose PTS system EIICBA or EIICB component: BAQ53_18795.
- Cytidine <=> Cytosine. Cytidine + Orthophosphate <=> Cytosine + alpha-D-Ribose 1-phosphate (R02296, EC 2.4.2.2). Catalysed by pyrimidine-nucleoside phosphorylase: deoA.
- D-Lysine <=> 6-Amino-2-oxohexanoate. D-Lysine + 2-Oxo acid <=> 6-Amino-2-oxohexanoate + D-Amino acid (R02851, EC 2.6.1.21). Catalysed by D-alanine transaminase: BAQ53_24535.
- Links Menaquinol and Menaquinone. 2 Menaquinol + Oxygen + n H+ <=> 2 Menaquinone + 2 H2O + n H+ (R09492, EC 7.1.1.5). Catalysed by cytochrome aa3-600 menaquinol oxidase subunit III: BAQ53_03235.
- Sucrose <=> D-Glucose + D-Fructose. Sucrose + H2O <=> D-Fructose + D-Glucose (R00801, EC 3.2.1.26). Catalysed by beta-fructofuranosidase: BAQ53_03550.
- 2,3-Dihydroxytoluene <=> 2-Hydroxy-6-keto-2,4-heptadienoate. 2,3-Dihydroxytoluene + Oxygen <=> 2-Hydroxy-6-keto-2,4-heptadienoate (R04089, EC 1.13.11.2). Catalysed by catechol 2,3-dioxygenase: BAQ53_20320.
- D-Arginine <=> 5-Guanidino-2-oxopentanoate. D-Arginine + 2-Oxo acid <=> 5-Guanidino-2-oxopentanoate + D-Amino acid (R02924, EC 2.6.1.21). Catalysed by D-alanine transaminase: BAQ53_24535.
- Thiamine <=> 5-(2-Hydroxyethyl)-4-methylthiazole + 4-Amino-5-hydroxymethyl-2-methylpyrimidine. Thiamine + H2O <=> 4-Amino-5-hydroxymethyl-2-methylpyrimidine + 5-(2-Hydroxyethyl)-4-methylthiazole + H+ (R02133, EC 3.5.99.2). Catalysed by thiaminase (transcriptional activator TenA): BAQ53_03415.
- 4-Amino-5-aminomethyl-2-methylpyrimidine <=> 4-Amino-5-hydroxymethyl-2-methylpyrimidine. 4-Amino-5-aminomethyl-2-methylpyrimidine + H2O <=> 4-Amino-5-hydroxymethyl-2-methylpyrimidine + Ammonia (R09993, EC 3.5.99.2). Catalysed by thiaminase (transcriptional activator TenA): BAQ53_03415.
- Thymine <=> Thymidine. Thymidine + Orthophosphate <=> Thymine + 2-Deoxy-D-ribose 1-phosphate (R01570, EC 2.4.2.2). Catalysed by pyrimidine-nucleoside phosphorylase: deoA.
- S-Adenosyl-L-homocysteine <=> S-Inosyl-L-homocysteine. S-Adenosyl-L-homocysteine + H2O <=> S-Inosyl-L-homocysteine + Ammonia (R00193, EC 3.5.4.28). Catalysed by 5-methylthioadenosine/S-adenosylhomocysteine deaminase: BAQ53_08615.
- Raffinose <=> Melibiose. Raffinose + H2O <=> Melibiose + D-Fructose (R02410, EC 3.2.1.26). Catalysed by beta-fructofuranosidase: BAQ53_03550.
- Stachyose <=> D-Gal alpha 1->6D-Gal alpha 1->6D-Glucose. Stachyose + H2O <=> D-Gal alpha 1->6D-Gal alpha 1->6D-Glucose + D-Fructose (R03635, EC 3.2.1.26). Catalysed by beta-fructofuranosidase: BAQ53_03550.
- N-Acetyl-D-glucosamine 6-phosphate <=> D-Glucosamine 6-phosphate. N-Acetyl-D-glucosamine 6-phosphate + H2O <=> D-Glucosamine 6-phosphate + Acetate (R02059, EC 3.5.1.25). Catalysed by N-acetylglucosamine-6-phosphate deacetylase: BAQ53_18820.
- D-Ornithine <=> 5-Amino-2-oxopentanoic acid. D-Ornithine + 2-Oxo acid <=> 5-Amino-2-oxopentanoic acid + D-Amino acid (R02459, EC 2.6.1.21). Catalysed by D-alanine transaminase: BAQ53_24535.
- Butanoylphosphate <=> Butanoyl-CoA. Butanoyl-CoA + Orthophosphate <=> CoA + Butanoylphosphate (R01174, EC 2.3.1.19). Catalysed by phosphate butyryltransferase: BAQ53_19365.
- Deoxyuridine <=> Uracil. Deoxyuridine + Orthophosphate <=> Uracil + 2-Deoxy-D-ribose 1-phosphate (R02484, EC 2.4.2.2). Catalysed by pyrimidine-nucleoside phosphorylase: deoA.
- 2',3'-Cyclic AMP <=> 3'-AMP. 2',3'-Cyclic AMP + H2O <=> 3'-AMP (R03537, EC 3.1.4.16). Catalysed by 2',3'-cyclic-nucleotide 2'-phosphodiesterase / 3'-nucleotidase: cpdB (BAQ53_19160).
- 3'-AMP <=> Adenosine. 3'-AMP + H2O <=> Adenosine + Orthophosphate (R01562, EC 3.1.3.6). Catalysed by 2',3'-cyclic-nucleotide 2'-phosphodiesterase / 3'-nucleotidase: cpdB.
- 2',3'-Cyclic UMP <=> 3'-UMP. 2',3'-Cyclic UMP + H2O <=> 3'-UMP (R03538, EC 3.1.4.16). Catalysed by 2',3'-cyclic-nucleotide 2'-phosphodiesterase / 3'-nucleotidase: cpdB.
- 3'-UMP <=> Uridine. 3'-UMP + H2O <=> Uridine + Orthophosphate (R01877, EC 3.1.3.6). Catalysed by 2',3'-cyclic-nucleotide 2'-phosphodiesterase / 3'-nucleotidase: cpdB.
- L-Glutamyl-tRNA(Gln) <=> L-Glutamate. ATP + L-Glutamate + tRNA(Gln) <=> AMP + Diphosphate + L-Glutamyl-tRNA(Gln) (R03651, EC 6.1.1.24). Catalysed by nondiscriminating glutamyl-tRNA synthetase: BAQ53_00415.
- 2',3'-Cyclic CMP <=> 3'-CMP. 2',3'-Cyclic CMP + H2O <=> 3'-CMP (R03929, EC 3.1.4.16). Catalysed by 2',3'-cyclic-nucleotide 2'-phosphodiesterase / 3'-nucleotidase: cpdB.
- 3'-CMP <=> Cytidine. 3'-CMP + H2O <=> Cytidine + Orthophosphate (R02370, EC 3.1.3.6). Catalysed by 2',3'-cyclic-nucleotide 2'-phosphodiesterase / 3'-nucleotidase: cpdB.
- 2',3'-Cyclic GMP <=> Guanosine 3'-phosphate. 2',3'-Cyclic GMP + H2O <=> Guanosine 3'-phosphate (R05135, EC 3.1.4.16). Catalysed by 2',3'-cyclic-nucleotide 2'-phosphodiesterase / 3'-nucleotidase: cpdB.
- Guanosine 3'-phosphate <=> Guanosine. Guanosine 3'-phosphate + H2O <=> Guanosine + Orthophosphate (R02148, EC 3.1.3.6). Catalysed by 2',3'-cyclic-nucleotide 2'-phosphodiesterase / 3'-nucleotidase: cpdB.
- 4-Chlorocatechol <=> 5-Chloro-2-hydroxymuconic semialdehyde. 4-Chlorocatechol + Oxygen <=> 5-Chloro-2-hydroxymuconic semialdehyde (R05406, EC 1.13.11.2). Catalysed by catechol 2,3-dioxygenase: BAQ53_20320.

[Other genes on the map]
- BAQ53_18240: cytochrome c oxidase subunit IVB [K02277; EC 7.1.1.9]
- BAQ53_11785: D-alanyl-D-alanine carboxypeptidase [K07258; EC 3.4.16.4]

The pathway described above: Metabolic pathways - Bacillus sp. B25(2016b)
KEGG pathway babz01100
Class: Pathway map

[Modules complete in this genome]
- Gluconeogenesis, oxaloacetate => fructose-6P (M00003)
- Cytochrome c oxidase, prokaryotes (M00155)
- UDP-Glc biosynthesis, Glc => UDP-Glc (M00549)
- Cytochrome aa3-600 menaquinol oxidase (M00416)
- Isoleucine biosynthesis, threonine => 2-oxobutanoate => isoleucine (M00570)
- Glycogen biosynthesis, glucose-1P => glycogen/starch (M00854)
- UDP-GlcNAc biosynthesis, prokaryotes, Fru-6P => UDP-GlcNAc (M00909)
- UDP-MurNAc biosynthesis, Fru-6P => UDP-MurNAc (M00995)
